purine deoxyribonucleosides degradation I in Enterobacter hormaechei
Subsystem of Enterobacter-Hormaechei (paromita98/RECONSTRUCTION-OF-GENOME-SCALE-METABOLIC-MODEL), a genome-scale metabolic model of Enterobacter hormaechei. It holds 13 reactions and 4 genes.

reaction | equation | compartment | EC | gene rule | PMID
Adenosine aminohydrolase | H2O + H+ + Adenosine => NH3 + Inosine | cytosol | 3.5.4.4 | NZ_CP035385_1_2051934_2050942 | -
inosine:phosphate alpha-D-ribosyltransferase | Phosphate + Inosine <=> Ribose 1-phosphate + HYXN | cytosol | 2.4.2.1 | NZ_CP035385_1_3541166_3540438 or NZ_CP035385_1_622568_623284 | -
Deoxyinosine:orthophosphate ribosyltransferase | Phosphate + Deoxyinosine <=> HYXN + deoxyribose-1-phosphate | cytosol | 2.4.2.1 | NZ_CP035385_1_3541166_3540438 or NZ_CP035385_1_619858_621162 or NZ_CP035385_1_622568_623284 | -
Deoxyguanosine:orthophosphate ribosyltransferase | Phosphate + Deoxyguanosine <=> Guanine + deoxyribose-1-phosphate | cytosol | 2.4.2.1 | NZ_CP035385_1_3541166_3540438 or NZ_CP035385_1_619858_621162 or NZ_CP035385_1_622568_623284 | -
guanosine:phosphate alpha-D-ribosyltransferase | Phosphate + Guanosine <=> Ribose 1-phosphate + Guanine | cytosol | 2.4.2.1 | NZ_CP035385_1_3541166_3540438 or NZ_CP035385_1_622568_623284 | -
Adenosine:phosphate alpha-D-ribosyltransferase | Phosphate + Adenosine <=> Adenine + Ribose 1-phosphate | cytosol | 2.4.2.1 | NZ_CP035385_1_3541166_3540438 or NZ_CP035385_1_622568_623284 | -
Deoxyadenosine:orthophosphate ribosyltransferase | Phosphate + Deoxyadenosine <=> Adenine + deoxyribose-1-phosphate | cytosol | 2.4.2.1 | NZ_CP035385_1_3541166_3540438 or NZ_CP035385_1_622568_623284 | -
deoxyuridine:orthophosphate 2-deoxy-D-ribosyltransferase | Phosphate + Deoxyuridine <=> Uracil + deoxyribose-1-phosphate | cytosol | 2.4.2.1 | NZ_CP035385_1_3541166_3540438 or NZ_CP035385_1_619858_621162 or NZ_CP035385_1_622568_623284 | -
purine-nucleoside:phosphate ribosyltransferase | Phosphate + Nebularine <=> Ribose 1-phosphate + Purine | cytosol | 2.4.2.1 | NZ_CP035385_1_3541166_3540438 or NZ_CP035385_1_622568_623284 | -
N-Ribosylnicotinamide:orthophosphate ribosyltransferase | Phosphate + N-Ribosylnicotinamide => H+ + Ribose 1-phosphate + Nicotinamide | cytosol | 2.4.2.1 | NZ_CP035385_1_3541166_3540438 or NZ_CP035385_1_622568_623284 | -
Nicotinate D-ribonucleoside:orthophosphate ribosyltransferase | Phosphate + Nicotinate D-ribonucleoside => H+ + Ribose 1-phosphate + Niacin | cytosol | 2.4.2.1 | NZ_CP035385_1_3541166_3540438 or NZ_CP035385_1_622568_623284 | -
Xanthosine:orthophosphate ribosyltransferase | Phosphate + Xanthosine => Ribose 1-phosphate + XAN | cytosol | 2.4.2.1 | NZ_CP035385_1_3541166_3540438 or NZ_CP035385_1_622568_623284 | -
Deoxyadenosine aminohydrolase | H2O + H+ + Deoxyadenosine => NH3 + Deoxyinosine | cytosol | 3.5.4.4 | NZ_CP035385_1_2051934_2050942 | -